Achromobacter xylosoxidans GCA_000165835.1 (cristalzucsd/Achromobacter_xylosoxidans): Lipopolysaccharide Biosynthesis / Recycling
Organism: Achromobacter xylosoxidans
40 reactions and 31 genes.
The model file names no subsystems; reactions are grouped by the subsystem or pathway that their identifiers have in BiGG, VMH, KEGG or MetaCyc, so a group may be only a fragment of its pathway.

reaction | equation | compartment | EC | gene rule | PMID
3-deoxy -D-manno-octulosonic -acid 8-phosphate synthase | Phosphoenolpyruvate + H2O + D-Arabinose 5-phosphate => Phosphate + 3-Deoxy-D-manno-octulosonate 8-phosphate | cytoplasm | 2.5.1.55 | G_ADP17314__46__1 [ADP17314.1] | -
3-deoxy-manno-octulosonate-8-phosphatase | H2O + 3-Deoxy-D-manno-octulosonate 8-phosphate => Phosphate + 3-Deoxy-D-manno-2-octulosonate | cytoplasm | 3.1.3.45 | G_ADP19431__46__1 [ADP19431.1] | -
3-deoxy-manno-octulosonate cytidylyltransferase | CTP + 3-Deoxy-D-manno-2-octulosonate => Diphosphate + CMP-3-deoxy-D-manno-octulosonate | cytoplasm | 2.7.7.38 | G_ADP17464__46__1 [ADP17464.1] | -
3-deoxy-D-manno-octulosonic acid transferase | CMP-3-deoxy-D-manno-octulosonate + 2,3,2'3'-Tetrakis(beta-hydroxymyristoyl)-D-glucosaminyl-1,6-beta-D-glucosamine 1,4'-bisphosphate => H+ + CMP + KDO-lipid IV(A) | cytoplasm | 2.4.99.12 | - | -
3-deoxy-D-manno-octulosonic acid transferase | CMP-3-deoxy-D-manno-octulosonate + KDO-lipid IV(A) => H+ + CMP + KDO(2)-lipid IV(A) | cytoplasm | 2.4.99.13 | - | -
Endotoxin Synthesis (lauroyl transferase) | Dodecanoyl-ACP (n-C12:0ACP) + KDO(2)-lipid IV(A) => KDO(2)-lipid IV(A) with laurate + Acyl carrier protein | cytoplasm | 2.3.1.241 | G_ADP19537__46__1 [ADP19537.1] or G_ADP19537__46__1 [ADP19537.1] | -
UDP-N-acetylglucosamine acyltransferase | UDP-N-acetyl-D-glucosamine + (R)-3-Hydroxytetradecanoyl-[acyl-carrier protein] <=> UDP-3-O-(3-hydroxytetradecanoyl)-N-acetylglucosamine + Acyl carrier protein | cytoplasm | 2.3.1.129 | - | -
UDP-3-O-acetylglucosamine deacetylase | UDP-3-O-(3-hydroxytetradecanoyl)-N-acetylglucosamine + H2O => Acetate + UDP-3-O-(3-hydroxytetradecanoyl)-D-glucosamine | cytoplasm | 3.5.1.108 | G_ADP14145__46__1 [ADP14145.1] | -
UDP-3-O-(3-hydroxymyristoyl)glucosamine acyltransferase | UDP-3-O-(3-hydroxytetradecanoyl)-D-glucosamine + (R)-3-Hydroxytetradecanoyl-[acyl-carrier protein] => H+ + UDP-2,3-bis(3-hydroxytetradecanoyl)glucosamine + Acyl carrier protein | cytoplasm | 2.3.1.191 | G_ADP16131__46__1 [ADP16131.1] | -
UDP-sugar hydrolase | UDP-2,3-bis(3-hydroxytetradecanoyl)glucosamine + H2O => 2 H+ + UMP + 2,3-Bis(3-hydroxytetradecanoyl)-beta-D-glucosaminyl 1-phosphate | cytoplasm | 3.6.1.54 | G_ADP17858__46__1 [ADP17858.1] | -
Lipid A disaccaride synthase | 2,3-Bis(3-hydroxytetradecanoyl)-beta-D-glucosaminyl 1-phosphate + UDP-2,3-bis(3-hydroxytetradecanoyl)glucosamine => H+ + Lipid A Disaccharide + UDP | cytoplasm | 2.4.1.182 | G_ADP16134__46__1 [ADP16134.1] | -
Tetraacyldisaccharide 4'kinase | ATP + Lipid A Disaccharide => H+ + ADP + 2,3,2'3'-Tetrakis(beta-hydroxymyristoyl)-D-glucosaminyl-1,6-beta-D-glucosamine 1,4'-bisphosphate | cytoplasm | 2.7.1.130 | G_ADP17462__46__1 [ADP17462.1] | -
Endotoxin Synthesis (myristoyl transferase) | KDO(2)-lipid IV(A) with laurate + Myristoyl-ACP (n-C14:0ACP) => KDO(2)-lipid (A) + Acyl carrier protein | cytoplasm | 2.3.1.243 | G_ADP19538__46__1 [ADP19538.1] | -
Lipid A transport via ABC system (periplasm) | KDO(2)-lipid (A) [cytoplasm] + ATP [cytoplasm] + H2O [cytoplasm] => H+ [cytoplasm] + ADP [cytoplasm] + Phosphate [cytoplasm] + KDO(2)-lipid (A) [periplasm] | several | - | G_ADP15347__46__1 [ADP15347.1] | -
Lipid A transport via ABC system (periplasm to extracellular) | KDO(2)-lipid (A) [periplasm] + ATP [cytoplasm] + H2O [cytoplasm] => H+ [cytoplasm] + ADP [cytoplasm] + Phosphate [cytoplasm] + KDO(2)-lipid (A) [extracellular] | several | - | (G_ADP18131__46__1 [ADP18131.1] or G_ADP18131__46__1 [ADP18131.1]) and G_ADP19434__46__1 [ADP19434.1] and G_ADP19433__46__1 [ADP19433.1] and G_ADP14908__46__1 [ADP14908.1] and G_ADP13968__46__1 [ADP13968.1] and G_ADP19432__46__1 [ADP19432.1] and G_ADP14214__46__1 [ADP14214.1] | -
Lipid A:hexadecanoate transferase (n-C16:0) (extracellular membrane) | H+ + KDO(2)-lipid (A) + Hexadecanoate (n-C16:0) => Hepta-acylated KDO(2)-lipid (A) + H2O | extracellular | - | G_ADP14157__46__1 [ADP14157.1] | -
Heptosyltransferase I (LPS core synthesis) | ADP-L-glycero-D-manno-heptose + KDO(2)-lipid (A) => H+ + Heptosyl-kdo2-lipidA + ADP | cytoplasm | 2.4 | G_ADP19574__46__1 [ADP19574.1] | -
Endotoxin Synthesis (palmitoleoyl ACP) | Cis-hexadec-9-enoyl-[acyl-carrier protein] (n-C16:1) + KDO(2)-lipid IV(A) => KDO(2)-lipid IV(A) with palmitoleoyl + Acyl carrier protein | cytoplasm | - | G_ADP19538__46__1 [ADP19538.1] | -
Endotoxin Synthesis (myristoyl transferase) | KDO(2)-lipid IV(A) with palmitoleoyl + Myristoyl-ACP (n-C14:0ACP) => Cold adapted KDO(2)-lipid (A) + Acyl carrier protein | cytoplasm | - | G_ADP19538__46__1 [ADP19538.1] | -
Lipid (cold) A transport via ABC system (periplasm) | ATP [cytoplasm] + H2O [cytoplasm] + Cold adapted KDO(2)-lipid (A) [cytoplasm] => H+ [cytoplasm] + Cold adapted KDO(2)-lipid (A) [periplasm] + ADP [cytoplasm] + Phosphate [cytoplasm] | several | - | G_ADP15347__46__1 [ADP15347.1] | -
Cold lipid A transport via ABC system (periplasm to extracellular) | Cold adapted KDO(2)-lipid (A) [periplasm] + ATP [cytoplasm] + H2O [cytoplasm] => H+ [cytoplasm] + ADP [cytoplasm] + Cold adapted KDO(2)-lipid (A) [extracellular] + Phosphate [cytoplasm] | several | - | G_ADP19434__46__1 [ADP19434.1] | -
Glucosyltransferase I (LPS core synthesis) | Inner core oligosaccharide lipid A (E coli) + UDPglucose => H+ + Glucosyl-inner core oligosaccharide lipid A + UDP | cytoplasm | - | G_ADP15338__46__1 [ADP15338.1] | -
Glucosyltransferase III (LPS core synthesis) | Glucosyl-galactosyl-glucosyl-inner core oligosaccharide lipid A + UDPglucose => H+ + Glucosyl-glucosyl-galactosyl-glucosyl-inner core oligosaccharide lipid A + UDP | cytoplasm | - | G_ADP15340__46__1 [ADP15340.1] | -
Enterobacterial common antigen transferase (flippase, cytoplasm to periplasm) | Undecaprenyl-diphospho N-acetylglucosamine-N-acetylmannosaminuronate-N-acetamido-4,6-dideoxy-D-galactose [cytoplasm] => Undecaprenyl-diphospho N-acetylglucosamine-N-acetylmannosaminuronate-N-acetamido-4,6-dideoxy-D-galactose [periplasm] | several | - | G_ADP19526__46__1 [ADP19526.1] | -
Core oligosaccharide lipid A transport via ABC system (periplasm) | ATP [cytoplasm] + H2O [cytoplasm] + Core oligosaccharide lipid A [cytoplasm] => H+ [cytoplasm] + ADP [cytoplasm] + Phosphate [cytoplasm] + Core oligosaccharide lipid A [periplasm] | several | - | G_ADP15347__46__1 [ADP15347.1] | -
Core oligosaccharide lipid A transport via ABC system (periplasm to extracellular) | ATP [cytoplasm] + Core oligosaccharide lipid A [periplasm] + H2O [cytoplasm] => H+ [cytoplasm] + ADP [cytoplasm] + Phosphate [cytoplasm] + Core oligosaccharide lipid A [extracellular] | several | - | (G_ADP18131__46__1 [ADP18131.1] or G_ADP18131__46__1 [ADP18131.1]) and G_ADP19434__46__1 [ADP19434.1] and G_ADP19433__46__1 [ADP19433.1] and G_ADP14908__46__1 [ADP14908.1] and G_ADP13968__46__1 [ADP13968.1] and G_ADP19432__46__1 [ADP19432.1] and G_ADP14214__46__1 [ADP14214.1] | -
Core oligosaccharide lipid A:hexadecanoate transferase (n-C16:0) (extracellular membrane) | H+ + Core oligosaccharide lipid A + Hexadecanoate (n-C16:0) => Hepta-acylated core oligosaccharide lipid A (E. coli) + H2O | extracellular | - | G_ADP14157__46__1 [ADP14157.1] | -
KDO(2)-lipid IV A transport via ABC system (periplasm to extracellular) | ATP [cytoplasm] + KDO(2)-lipid IV(A) [periplasm] + H2O [cytoplasm] => H+ [cytoplasm] + ADP [cytoplasm] + Phosphate [cytoplasm] + KDO(2)-lipid IV(A) [extracellular] | several | - | G_ADP19434__46__1 [ADP19434.1] | -
Arabinose modified core oligosaccharide lipid A transport via ABC system (periplasm to extracellular) | ATP [cytoplasm] + 4-Amino-4-deoxy-L-arabinose modified core oligosaccharide lipid A [periplasm] + H2O [cytoplasm] => H+ [cytoplasm] + ADP [cytoplasm] + Phosphate [cytoplasm] + 4-Amino-4-deoxy-L-arabinose modified core oligosaccharide lipid A [extracellular] | several | - | G_ADP19434__46__1 [ADP19434.1] | -
Enterobacterial common antigen (x4) core oligosaccharide lipid A transport via ABC system (periplasm to extracellular) | ATP [cytoplasm] + (enterobacterial common antigen)x4 core oligosaccharide lipid A [periplasm] + H2O [cytoplasm] => H+ [cytoplasm] + ADP [cytoplasm] + Phosphate [cytoplasm] + (enterobacterial common antigen)x4 core oligosaccharide lipid A [extracellular] | several | - | G_ADP15163__46__1 [ADP15163.1] | -
Core oligosaccharide lipid A diphosphate transport via ABC system (periplasm to extracellular) | Core oligosaccharide lipid A diphosphate [periplasm] + ATP [cytoplasm] + H2O [cytoplasm] => H+ [cytoplasm] + ADP [cytoplasm] + Phosphate [cytoplasm] + Core oligosaccharide lipid A diphosphate [extracellular] | several | - | G_ADP19434__46__1 [ADP19434.1] | -
Sedoheptulose 7-phosphate isomerase | Sedoheptulose 7-phosphate => D-Glycero-D-manno-heptose 7-phosphate | cytoplasm | 5.3.1.28 | G_ADP19446__46__1 [ADP19446.1] | -
D-glycero-D-manno-heptose 7-phosphate kinase | ATP + D-Glycero-D-manno-heptose 7-phosphate => H+ + ADP + D-Glycero-D-manno-heptose 1,7-bisphosphate | cytoplasm | - | G_ADP15058__46__1 [ADP15058.1] | -
D-glycero-D-manno-heptose 1,7-bisphosphate phosphatase | H2O + D-Glycero-D-manno-heptose 1,7-bisphosphate => Phosphate + D-Glycero-D-manno-heptose 1-phosphate | cytoplasm | - | G_ADP14228__46__1 [ADP14228.1] | -
D-glycero-D-manno-hepose 1-phosphate adenyltransferase | H+ + ATP + D-Glycero-D-manno-heptose 1-phosphate => Diphosphate + ADP-D-glycero-D-manno-heptose | cytoplasm | 2.7.7.70 | G_ADP13860__46__1 [ADP13860.1] or G_ADP15058__46__1 [ADP15058.1] | -
ADP-D-glycero-D-manno-heptose epimerase | ADP-D-glycero-D-manno-heptose => ADP-L-glycero-D-manno-heptose | cytoplasm | 5.1.3.20 | G_ADP15059__46__1 [ADP15059.1] | -
Heptosyltransferase III (LPS core synthesis) | ADP-L-glycero-D-manno-heptose + Phospho-heptosyl-heptosyl-kdo2-lipidA => Heptosyl-phospho-heptosyl-heptosyl-kdo2-lipidA + H+ + ADP | cytoplasm | - | G_ADP19574__46__1 [ADP19574.1] | -
Phosphoethanolamine lipid A transport via ABC system (periplasm to extracellular) | ATP [cytoplasm] + Phosphoethanolamine KDO(2)-lipid (A) [periplasm] + H2O [cytoplasm] => H+ [cytoplasm] + ADP [cytoplasm] + Phosphate [cytoplasm] + Phosphoethanolamine KDO(2)-lipid (A) [extracellular] | several | - | G_ADP13377__46__1 [ADP13377.1] | -
O16 antigen (x4) core oligosaccharide lipid A transport via ABC system (periplasm to extracellular) | ATP [cytoplasm] + H2O [cytoplasm] + (O16 antigen)x4 core oligosaccharide lipid A [periplasm] => H+ [cytoplasm] + (O16 antigen)x4 core oligosaccharide lipid A [extracellular] + ADP [cytoplasm] + Phosphate [cytoplasm] | several | - | (G_ADP18131__46__1 [ADP18131.1] or G_ADP18131__46__1 [ADP18131.1]) and G_ADP19434__46__1 [ADP19434.1] and G_ADP19433__46__1 [ADP19433.1] and G_ADP14908__46__1 [ADP14908.1] and G_ADP13968__46__1 [ADP13968.1] and G_ADP19432__46__1 [ADP19432.1] and G_ADP14214__46__1 [ADP14214.1] | -
Undecaprenyl phosphate-L-Ara4FN transferase | Uridine 5''-diphospho-{beta}-4-deoxy-4-formamido-L-arabinose + Undecaprenyl phosphate => Undecaprenyl phosphate-4-amino-4-formyl-L-arabinose + UDP | cytoplasm | - | G_ADP14068__46__1 [ADP14068.1] | -

Genes: G_ADP17858__46__1, G_ADP16134__46__1, G_ADP17464__46__1, G_ADP19537__46__1, G_ADP19538__46__1, G_ADP14228__46__1, G_ADP15059__46__1, G_ADP13860__46__1, G_ADP15058__46__1, G_ADP17314__46__1, G_ADP19431__46__1, G_ADP14145__46__1, G_ADP14157__46__1, G_ADP15338__46__1, G_ADP15347__46__1, G_ADP15340__46__1, G_ADP19526__46__1, G_ADP19434__46__1, G_ADP15163__46__1, G_ADP19574__46__1, G_ADP19446__46__1, G_ADP17462__46__1, G_ADP13377__46__1, G_ADP16131__46__1, G_ADP18131__46__1, G_ADP19433__46__1, G_ADP14908__46__1, G_ADP13968__46__1, G_ADP19432__46__1, G_ADP14214__46__1, G_ADP14068__46__1